AGORA2 Staphylococcus aureus subsp aureus CIG1770: ROS detoxification
Organism: Staphylococcus aureus subsp aureus CIG1770
3 reactions and 8 genes.

1. Superoxide Dismutase (SPODM), EC 1.15.1.1
   2 proton + 2 superoxide → Hydrogen peroxide + O2  (cytosol)
   Genes: (DH46_RS06970 or DH46_RS14940) or (DH46_RS06970 or DH46_RS14940)

2. hydrogen peroxide reductase (thioredoxin) (THIORDXi), EC 1.11.1.7
   Hydrogen peroxide + Reduced thioredoxin → 2 Water + Oxidized thioredoxin  (cytosol)
   Genes: DH46_RS05765 or DH46_RS10900 or DH46_RS17255 or DH46_RS12310 or DH46_RS10935

3. Hydrogen-Peroxide:Hydrogen-Peroxide Oxidoreductase Ec:1.11.1.6 (r0010)
   2 Hydrogen peroxide → 2 Water + O2  (cytosol)
   Genes: DH46_RS13440